Microbial metabolism in diverse environments - Cyprinodon tularosa (White Sands pupfish) (part 2 of 2)
KEGG pathway ctul01120
Organism: Cyprinodon tularosa (White Sands pupfish) (Eukaryotes > Animals > Fishes > other Teleostei)
The steps and any description are KEGG's general ones. This genome's genes are matched to them by orthology.

[Further reactions]
- L-Glutamate <=> 4-Aminobutanoate. L-Glutamate <=> 4-Aminobutanoate + CO2 (R00261, EC 4.1.1.15). Catalysed by glutamate decarboxylase: 119779278, 119793903, gad2 (119798424).
- 4-Aminobutanoate <=> Succinate semialdehyde. 4-Aminobutanoate + 2-Oxoglutarate <=> Succinate semialdehyde + L-Glutamate (R01648, EC 2.6.1.19). Catalysed by 4-aminobutyrate aminotransferase / (S)-3-amino-2-methylpropionate transaminase: abat (119798812).
- L-Glutamate <=> L-Glutamyl-tRNA(Glu). tRNA(Glu) + L-Glutamate + ATP <=> L-Glutamyl-tRNA(Glu) + Diphosphate + AMP (R05578, EC 6.1.1.17). Catalysed by glutamyl-tRNA synthetase: ears2 (119784671); bifunctional glutamyl/prolyl-tRNA synthetase: eprs1 (119776160).
- 5-Aminolevulinate <=> Porphobilinogen. 2 5-Aminolevulinate <=> Porphobilinogen + 2 H2O (R00036, EC 4.2.1.24). Catalysed by porphobilinogen synthase: alad (119785153).
- Porphobilinogen <=> Hydroxymethylbilane. 4 Porphobilinogen + H2O <=> Hydroxymethylbilane + 4 Ammonia (R00084, EC 2.5.1.61). Catalysed by hydroxymethylbilane synthase: 119795256.
- Hydroxymethylbilane <=> Uroporphyrinogen III. Hydroxymethylbilane <=> Uroporphyrinogen III + H2O (R03165, EC 4.2.1.75). Catalysed by uroporphyrinogen-III synthase: uros (119781885).
- Isocitrate <=> 2-Oxoglutarate. Isocitrate + NAD+ <=> 2-Oxoglutarate + CO2 + NADH + H+ (R00709, EC 1.1.1.41). Catalysed by isocitrate dehydrogenase (NAD+): idh3a (119771460), idh3g (119782219), idh3b (119790131).
- 3-Phospho-D-glycerate <=> 3-Phosphonooxypyruvate. 3-Phospho-D-glycerate + NAD+ <=> 3-Phosphonooxypyruvate + NADH + H+ (R01513, EC 1.1.1.95). Catalysed by D-3-phosphoglycerate dehydrogenase / 2-oxoglutarate reductase: phgdh (119793905).
- D-Ribose 5-phosphate <=> 5-Phospho-alpha-D-ribose 1-diphosphate. ATP + D-Ribose 5-phosphate <=> AMP + 5-Phospho-alpha-D-ribose 1-diphosphate (R01049, EC 2.7.6.1). Catalysed by ribose-phosphate pyrophosphokinase: 119792317, prps1b (119792494).
- L-Pipecolate <=> (S)-2,3,4,5-Tetrahydropyridine-2-carboxylate. L-Pipecolate + Oxygen <=> (S)-2,3,4,5-Tetrahydropyridine-2-carboxylate + Hydrogen peroxide (R02204, EC 1.5.3.7). Catalysed by sarcosine oxidase / L-pipecolate oxidase: pipox (119784097).
- L-2-Aminoadipate 6-semialdehyde <=> L-2-Aminoadipate. L-2-Aminoadipate 6-semialdehyde + NAD+ + H2O <=> L-2-Aminoadipate + NADH + H+ (R03102, EC 1.2.1.31). Catalysed by aldehyde dehydrogenase family 7 member A1: aldh7a1.
- L-2-Aminoadipate 6-semialdehyde <=> L-2-Aminoadipate. L-2-Aminoadipate 6-semialdehyde + NADP+ + H2O <=> L-2-Aminoadipate + NADPH + H+ (R03103, EC 1.2.1.31). Catalysed by aldehyde dehydrogenase family 7 member A1: aldh7a1.
- L-Serine <=> 5,10-Methylenetetrahydromethanopterin. L-Serine + 5,6,7,8-Tetrahydromethanopterin <=> 5,10-Methylenetetrahydromethanopterin + Glycine + H2O (R09099, EC 2.1.2.1). Catalysed by glycine hydroxymethyltransferase: 119771275, 119771298, 119789243, shmt2, shmt1.
- 2-Phospho-D-glycerate <=> 3-Phospho-D-glycerate (R01518, EC 5.4.2.11). Catalysed by 2,3-bisphosphoglycerate-dependent phosphoglycerate mutase: pgam1b (119774365), 119788577, pgam2 (119792392); bisphosphoglycerate/phosphoglycerate mutase: bpgm (119799137).
- alpha-D-Glucose 6-phosphate <=> beta-D-Fructose 6-phosphate (R02740, EC 5.3.1.9). Catalysed by glucose-6-phosphate isomerase: gpia, gpib.
- Homogentisate <=> 4-Maleylacetoacetate. Homogentisate + Oxygen <=> 4-Maleylacetoacetate (R02519, EC 1.13.11.5). Catalysed by homogentisate 1,2-dioxygenase: hgd (119776189).
- 4-Maleylacetoacetate <=> 4-Fumarylacetoacetate (R03181, EC 5.2.1.2). Catalysed by maleylacetoacetate isomerase: gstz1 (119787473).
- 3-Fumarylpyruvate <=> Fumarate + Pyruvate. 3-Fumarylpyruvate + H2O <=> Fumarate + Pyruvate (R01085, EC 3.7.1.5). Catalysed by acylpyruvate hydrolase: fahd1 (119798317).
- Gentisate aldehyde <=> 2,5-Dihydroxybenzoate. 2,5-Dihydroxybenzoate + Hydrogen peroxide <=> Gentisate aldehyde + Oxygen + H2O (R02657, EC 1.2.3.1). Catalysed by aldehyde oxidase: aox6 (119791441).
- S-(Hydroxymethyl)glutathione <=> S-Formylglutathione. S-(Hydroxymethyl)glutathione + NAD+ <=> S-Formylglutathione + NADH + H+ (R06983, EC 1.1.1.284). Catalysed by S-(hydroxymethyl)glutathione dehydrogenase / alcohol dehydrogenase: 119772619, 119772632, 119776333, 119776336, 119776337.
- S-Formylglutathione <=> Formate. S-Formylglutathione + H2O <=> Formate + Glutathione (R00527, EC 3.1.2.12). Catalysed by S-formylglutathione hydrolase: esd (119778898).
- 5-Methyltetrahydrofolate <=> 5,10-Methylenetetrahydrofolate. 5-Methyltetrahydrofolate + NADP+ <=> 5,10-Methylenetetrahydrofolate + NADPH + H+ (R01224, EC 1.5.1.53). Catalysed by methylenetetrahydrofolate reductase (NADPH): mthfr (119786289).
- D-Gluconic acid <=> 6-Phospho-D-gluconate. ATP + D-Gluconic acid <=> ADP + 6-Phospho-D-gluconate (R01737, EC 2.7.1.12). Catalysed by gluconokinase: 119796816.
- Xanthine <=> Urate. Xanthine + NAD+ + H2O <=> Urate + NADH + H+ (R02103, EC 1.17.1.4). Catalysed by xanthine dehydrogenase/oxidase: xdh (119791561).
- Urate <=> 5-Hydroxyisourate. Urate + Oxygen + H2O <=> 5-Hydroxyisourate + Hydrogen peroxide (R02106, EC 1.7.3.3). Catalysed by urate oxidase: uox (119774617).
- 5-Hydroxyisourate <=> 5-Hydroxy-2-oxo-4-ureido-2,5-dihydro-1H-imidazole-5-carboxylate. 5-Hydroxyisourate + H2O <=> 5-Hydroxy-2-oxo-4-ureido-2,5-dihydro-1H-imidazole-5-carboxylate (R06601, EC 3.5.2.17). Catalysed by 5-hydroxyisourate hydrolase: uraha (119797601), 119797603.
- (S)-Allantoin <=> Allantoate. (S)-Allantoin + H2O <=> Allantoate (R02425, EC 3.5.2.5). Catalysed by allantoinase: zgc:103559 (119797715).
- Allantoate <=> (S)-Ureidoglycolate + Urea. Allantoate + H2O <=> (S)-Ureidoglycolate + Urea (R02422, EC 3.5.3.4). Catalysed by allantoicase: allc (119773675).
- Ammonia <=> L-Glutamine. ATP + L-Glutamate + Ammonia <=> ADP + Orthophosphate + L-Glutamine (R00253, EC 6.3.1.2). Catalysed by glutamine synthetase: 119772079, glula (119786160), glulb (119797203).
- 1,3,7-Trimethyluric acid <=> 3,6,8-Trimethylallantoin. 1,3,7-Trimethyluric acid + Oxygen + 2 H2O <=> 3,6,8-Trimethylallantoin + CO2 + Hydrogen peroxide (R07981, EC 1.7.3.3). Catalysed by urate oxidase: uox.
- 3'-Phosphoadenylyl sulfate <=> Adenylyl sulfate. 3'-Phosphoadenylyl sulfate + H2O <=> Adenylyl sulfate + Orthophosphate (R00508, EC 3.1.3.7). Catalysed by 3'(2'), 5'-bisphosphate nucleotidase: bpnt1 (119771570); Golgi-resident PAP phosphatase: bpnt2 (119774220).
- Sulfite <=> Sulfate. Sulfite + Oxygen + H2O <=> Sulfate + Hydrogen peroxide (R00533, EC 1.8.3.1). Catalysed by sulfite oxidase: suox (119795498).
- Hydrogen sulfide <=> S-Sulfanylglutathione. Hydrogen sulfide + Glutathione + Quinone <=> S-Sulfanylglutathione + Hydroquinone (R11929, EC 1.8.5.8). Catalysed by eukaryotic sulfide quinone oxidoreductase: sqor (119787374).
- S-Sulfanylglutathione <=> Sulfite. S-Sulfanylglutathione + Oxygen + H2O <=> Glutathione + Sulfite (R08678, EC 1.13.11.18). Catalysed by sulfur dioxygenase: ethe1 (119797857), 119797897.
- Methanethiol <=> Hydrogen sulfide. Methanethiol + Oxygen + H2O <=> Hydrogen sulfide + Formaldehyde + Hydrogen peroxide (R01851, EC 1.8.3.4). Catalysed by methanethiol oxidase: selenbp1 (119780925).
- Thiosulfate <=> Sulfite. Thiosulfate + Cyanide ion <=> Sulfite + Thiocyanate (R01931, EC 2.8.1.1). Catalysed by thiosulfate/3-mercaptopyruvate sulfurtransferase: 119771456, 119771525, 119771532, 119796309.
- Carbamoyl phosphate <=> Ammonia + CO2. 2 ATP + Ammonia + CO2 + H2O <=> 2 ADP + Orthophosphate + Carbamoyl phosphate (R00149, EC 6.3.4.16). Catalysed by carbamoyl-phosphate synthase (ammonia): cps1 (119798621).
- D-Glucose 1-phosphate <=> UDP-glucose. UTP + D-Glucose 1-phosphate <=> Diphosphate + UDP-glucose (R00289, EC 2.7.7.9). Catalysed by UTP--glucose-1-phosphate uridylyltransferase: 119778668, ugp2b (119798091).
- UDP-glucose <=> UDP-glucuronate. UDP-glucose + H2O + 2 NAD+ <=> UDP-glucuronate + 2 NADH + 2 H+ (R00286, EC 1.1.1.22). Catalysed by UDPglucose 6-dehydrogenase: ugdh (119774991).
- O-Phospho-L-serine <=> L-Serine. O-Phospho-L-serine + H2O <=> L-Serine + Orthophosphate (R00582, EC 3.1.3.3). Catalysed by phosphoserine phosphatase: psph (119782826).
- Ethanol <=> Acetaldehyde. Ethanol + NADP+ <=> Acetaldehyde + NADPH + H+ (R00746, EC 1.1.1.2). Catalysed by alcohol dehydrogenase (NADP+): akr1a1a (119786558), akr1a1b (119787595).
- Ethanol <=> Acetaldehyde. Ethanol + NAD+ <=> Acetaldehyde + NADH + H+ (R00754, EC 1.1.1.1). Catalysed by S-(hydroxymethyl)glutathione dehydrogenase / alcohol dehydrogenase: 119772619, 119772632, 119776333, 119776336, 119776337.
- D-Fructose <=> D-Fructose 1-phosphate. ATP + D-Fructose <=> ADP + D-Fructose 1-phosphate (R00866, EC 2.7.1.3). Catalysed by ketohexokinase: khk (119788657).
- D-Fructose 1-phosphate <=> Glycerone phosphate. D-Fructose 1-phosphate <=> Glycerone phosphate + D-Glyceraldehyde (R02568, EC 4.1.2.13). Catalysed by fructose-bisphosphate aldolase, class I: aldocb, aldob, aldoca, aldoab.
- alpha-D-Glucose <=> beta-D-Glucose (R01602, EC 5.1.3.3). Catalysed by aldose 1-epimerase: galm (119772195).
- D-Glucono-1,5-lactone <=> D-Gluconic acid. D-Glucono-1,5-lactone + H2O <=> D-Gluconic acid (R01519, EC 3.1.1.17). Catalysed by gluconolactonase: rgn (119773790).
- beta-D-Glucose <=> beta-D-Glucose 6-phosphate. ATP + beta-D-Glucose <=> ADP + beta-D-Glucose 6-phosphate (R01600, EC 2.7.1.1, 2.7.1.2). Catalysed by hexokinase: hk2 (119780027), 119785492, 119789607, 119789608, 119796490; glucokinase: gck (119778162).
- beta-D-Glucose <=> beta-D-Glucose 6-phosphate. beta-D-Glucose + ADP <=> beta-D-Glucose 6-phosphate + AMP (R09086, EC 2.7.1.147). Catalysed by ADP-dependent glucokinase: adpgk2 (119789620), adpgk (119793964).
- alpha-D-Glucose <=> alpha-D-Glucose 6-phosphate. ATP + alpha-D-Glucose <=> ADP + alpha-D-Glucose 6-phosphate (R01786, EC 2.7.1.1, 2.7.1.2). Catalysed by hexokinase: hk2, 119785492, 119789607, 119789608, 119796490; glucokinase: gck.
- alpha-D-Glucose <=> alpha-D-Glucose 6-phosphate. alpha-D-Glucose + ADP <=> alpha-D-Glucose 6-phosphate + AMP (R09085, EC 2.7.1.147). Catalysed by ADP-dependent glucokinase: adpgk2, adpgk.
- D-Glucose 1-phosphate <=> alpha-D-Glucose 6-phosphate (R00959, EC 5.4.2.2). Catalysed by phosphoglucomutase: pgm1 (119778918), 119789910; phosphoglucomutase / phosphopentomutase: pgm2 (119794219).
- Butanoyl-CoA <=> Crotonoyl-CoA. Butanoyl-CoA + FAD <=> FADH2 + Crotonoyl-CoA (R01175, EC 1.3.8.1). Catalysed by butyryl-CoA dehydrogenase: acads (119795967).
- Benzoyl phosphate <=> Benzoate. Benzoyl phosphate + H2O <=> Benzoate + Orthophosphate (R01421, EC 3.6.1.7). Catalysed by acylphosphatase: 119785528, acyp1 (119787530).
- D-Glucuronate <=> D-Glucuronate 1-phosphate. ATP + D-Glucuronate <=> ADP + D-Glucuronate 1-phosphate (R01476, EC 2.7.1.43). Catalysed by glucuronokinase: 119795251.
- Pyridoxal <=> 4-Pyridoxate. Pyridoxal + Oxygen + H2O <=> 4-Pyridoxate + Hydrogen peroxide (R01709, EC 1.2.3.1). Catalysed by aldehyde oxidase: aox6.
- Pyridoxamine <=> Pyridoxal. Pyridoxamine + H2O + Oxygen <=> Pyridoxal + Ammonia + Hydrogen peroxide (R01710, EC 1.4.3.5). Catalysed by pyridoxamine 5'-phosphate oxidase: pnpo (119782452).
- Pyridoxine <=> Pyridoxal. Pyridoxine + Oxygen <=> Pyridoxal + Hydrogen peroxide (R01711, EC 1.4.3.5). Catalysed by pyridoxamine 5'-phosphate oxidase: pnpo.
- L-Threonine <=> Glycine. L-Threonine <=> Glycine + Acetaldehyde (R00751, EC 4.1.2.48). Catalysed by threonine aldolase: tha1 (119793598).
- (S)-Lactate <=> Pyruvate. (S)-Lactate + NAD+ <=> Pyruvate + NADH + H+ (R00703, EC 1.1.1.27). Catalysed by L-lactate dehydrogenase: ldha (119776890), 119780688, ldhbb (119799128).
- epsilon-Caprolactone <=> 6-Hydroxyhexanoic acid. epsilon-Caprolactone + H2O <=> 6-Hydroxyhexanoic acid (R03751, EC 3.1.1.17). Catalysed by gluconolactonase: rgn.
- 6-Hydroxyhexanoic acid <=> Adipate semialdehyde. 6-Hydroxyhexanoic acid + NADP+ <=> Adipate semialdehyde + NADPH + H+ (R05231, EC 1.1.1.2). Catalysed by alcohol dehydrogenase (NADP+): akr1a1a, akr1a1b.
- 3-Hydroxy-3-(4-methylpent-3-en-1-yl)glutaryl-CoA <=> 7-Methyl-3-oxo-6-octenoyl-CoA. 3-Hydroxy-3-(4-methylpent-3-en-1-yl)glutaryl-CoA <=> 7-Methyl-3-oxo-6-octenoyl-CoA + Acetate (R08090, EC 4.1.3.4). Catalysed by hydroxymethylglutaryl-CoA lyase: hmgcl (119774191), hmgcll1 (119790676).
- 3-Hydroxy-5-methylhex-4-enoyl-CoA <=> 5-Methyl-3-oxo-4-hexenoyl-CoA. 3-Hydroxy-5-methylhex-4-enoyl-CoA + NAD+ <=> 5-Methyl-3-oxo-4-hexenoyl-CoA + NADH + H+ (R08094, EC 1.1.1.35). Catalysed by 3-hydroxyacyl-CoA dehydrogenase: hadh.
- O-Phospho-L-serine <=> 3-Phosphonooxypyruvate. O-Phospho-L-serine + 2-Oxoglutarate <=> 3-Phosphonooxypyruvate + L-Glutamate (R04173, EC 2.6.1.52). Catalysed by phosphoserine aminotransferase: psat1 (119778194).
- Protoanemonin <=> cis-Acetylacrylate. Protoanemonin + H2O <=> cis-Acetylacrylate (R05510, EC 3.1.1.45). Catalysed by carboxymethylenebutenolidase: cmbl (119786009).
- cis-4-Carboxymethylenebut-2-en-4-olide <=> 2-Maleylacetate. cis-4-Carboxymethylenebut-2-en-4-olide + H2O <=> 2-Maleylacetate (R03893, EC 3.1.1.45). Catalysed by carboxymethylenebutenolidase: cmbl.
- Chloroacetaldehyde <=> Chloroacetic acid. Chloroacetaldehyde + NAD+ + H2O <=> Chloroacetic acid + NADH + H+ (R05286, EC 1.2.1.3). Catalysed by aldehyde dehydrogenase (NAD+): aldh16a1, 119792163, aldh3a2b, 119796157, 119796160.
- trans-3-Chloro-2-propene-1-ol <=> trans-3-Chloroallyl aldehyde. trans-3-Chloro-2-propene-1-ol + NAD+ <=> trans-3-Chloroallyl aldehyde + NADH + H+ (R05233, EC 1.1.1.1). Catalysed by S-(hydroxymethyl)glutathione dehydrogenase / alcohol dehydrogenase: 119772619, 119772632, 119776333, 119776336, 119776337.
- trans-3-Chloroallyl aldehyde <=> trans-3-Chloroacrylic acid. trans-3-Chloroallyl aldehyde + H2O <=> trans-3-Chloroacrylic acid + 2 H+ (R05237, EC 1.2.1.3). Catalysed by aldehyde dehydrogenase (NAD+): aldh16a1, 119792163, aldh3a2b, 119796157, 119796160.
- cis-3-Chloro-2-propene-1-ol <=> cis-3-Chloroallyl aldehyde. cis-3-Chloro-2-propene-1-ol + NAD+ <=> cis-3-Chloroallyl aldehyde + NADH + H+ (R05234, EC 1.1.1.1). Catalysed by S-(hydroxymethyl)glutathione dehydrogenase / alcohol dehydrogenase: 119772619, 119772632, 119776333, 119776336, 119776337.
- cis-3-Chloroallyl aldehyde <=> cis-3-Chloroacrylic acid. cis-3-Chloroallyl aldehyde + H2O <=> cis-3-Chloroacrylic acid + 2 H+ (R05238, EC 1.2.1.3). Catalysed by aldehyde dehydrogenase (NAD+): aldh16a1, 119792163, aldh3a2b, 119796157, 119796160.
- Phenylacetaldehyde <=> Phenylacetic acid. Phenylacetaldehyde + NAD+ + H2O <=> Phenylacetic acid + NADH + H+ (R02536, EC 1.2.1.5). Catalysed by aldehyde dehydrogenase (NAD(P)+): aldh3b4, aldh3b1.
- Phenylacetaldehyde <=> Phenylacetic acid. Phenylacetaldehyde + NADP+ + H2O <=> Phenylacetic acid + NADPH + H+ (R02537, EC 1.2.1.5). Catalysed by aldehyde dehydrogenase (NAD(P)+): aldh3b4, aldh3b1.
- cis-2-Chloro-4-carboxymethylenebut-2-en-1,4-olide <=> 2-Chloromaleylacetate. cis-2-Chloro-4-carboxymethylenebut-2-en-1,4-olide + H2O <=> 2-Chloromaleylacetate (R05511, EC 3.1.1.45). Catalysed by carboxymethylenebutenolidase: cmbl.
- trans-4-Carboxymethylenebut-2-en-4-olide <=> 2-Maleylacetate. trans-4-Carboxymethylenebut-2-en-4-olide + H2O <=> 2-Maleylacetate (R06838, EC 3.1.1.45). Catalysed by carboxymethylenebutenolidase: cmbl.
- 2,5-Dichloro-carboxymethylenebut-2-en-4-olide <=> 2,5-Dichloro-4-oxohex-2-enedioate. 2,5-Dichloro-carboxymethylenebut-2-en-4-olide + H2O <=> 2,5-Dichloro-4-oxohex-2-enedioate (R06835, EC 3.1.1.45). Catalysed by carboxymethylenebutenolidase: cmbl.
- 1-Hydroxymethylnaphthalene <=> 1-Naphthaldehyde. 1-Hydroxymethylnaphthalene + NAD+ <=> 1-Naphthaldehyde + NADH + H+ (R06917, EC 1.1.1.1). Catalysed by S-(hydroxymethyl)glutathione dehydrogenase / alcohol dehydrogenase: 119772619, 119772632, 119776333, 119776336, 119776337.
- (2-Naphthyl)methanol <=> 2-Naphthaldehyde. (2-Naphthyl)methanol + NAD+ <=> 2-Naphthaldehyde + NADH + H+ (R06927, EC 1.1.1.1). Catalysed by S-(hydroxymethyl)glutathione dehydrogenase / alcohol dehydrogenase: 119772619, 119772632, 119776333, 119776336, 119776337.
- 2,4-Diamino-6-nitrotoluene <=> 4-Acetamido-2-amino-6-nitrotoluene. 2,4-Diamino-6-nitrotoluene + Acetyl-CoA <=> 4-Acetamido-2-amino-6-nitrotoluene + CoA (R08036, EC 2.3.1.5). Catalysed by arylamine N-acetyltransferase: si:dkey-78a14.4 (119781943).
- Citronellyl-CoA <=> Geranoyl-CoA. Citronellyl-CoA + Acceptor <=> Geranoyl-CoA + Reduced acceptor (R08089, EC 1.3.99.-). Catalysed by citronellyl-CoA dehydrogenase: zgc:85777 (119785929).
- 5-Fluoromuconolactone <=> 2-Maleylacetate. 5-Fluoromuconolactone + H2O <=> 2-Maleylacetate + Hydrofluoric acid (R08120, EC 3.1.1.45). Catalysed by carboxymethylenebutenolidase: cmbl.
- 4-Fluoromuconolactone <=> 2-Maleylacetate. 4-Fluoromuconolactone + H2O <=> 2-Maleylacetate + Hydrofluoric acid (R08121, EC 3.1.1.45). Catalysed by carboxymethylenebutenolidase: cmbl.
- L-Fucose <=> L-Fucono-1,5-lactone. L-Fucose + NAD+ <=> L-Fucono-1,5-lactone + NADH + H+ (R08926, EC 1.1.1.122). Catalysed by D-threo-aldose 1-dehydrogenase: hsd17b14 (119789971).
- L-Fuconate <=> 2-Dehydro-3-deoxy-L-fuconate. L-Fuconate <=> 2-Dehydro-3-deoxy-L-fuconate + H2O (R03688, EC 4.2.1.68). Catalysed by L-fuconate dehydratase: enosf1 (119791706).
- 2,3,5-Trichlorodienelactone <=> 2,3,5-Trichloromaleylacetate. 2,3,5-Trichlorodienelactone + H2O <=> 2,3,5-Trichloromaleylacetate (R09136, EC 3.1.1.45). Catalysed by carboxymethylenebutenolidase: cmbl.
- 3-Chloro-2-methyldienelactone <=> 3-Chloro-2-methylmaleylacetate. 3-Chloro-2-methyldienelactone + H2O <=> 3-Chloro-2-methylmaleylacetate (R09220, EC 3.1.1.45). Catalysed by carboxymethylenebutenolidase: cmbl.
- 2-Chloro-5-methyl-cis-dienelactone <=> 2-Chloro-5-methylmaleylacetate. 2-Chloro-5-methyl-cis-dienelactone + H2O <=> 2-Chloro-5-methylmaleylacetate (R09222, EC 3.1.1.45). Catalysed by carboxymethylenebutenolidase: cmbl.

[Other genes on the map]
- amacr (119776601): alpha-methylacyl-CoA racemase [K01796; EC 5.1.99.4]
- fuom (119790693): fucose mutarotase [K02431; EC 5.1.3.29]
- pdhx (119776701): dihydrolipoamide dehydrogenase-binding protein of pyruvate dehydrogenase complex [K13997]

[Modules complete in this genome]
- Pentose phosphate pathway (Pentose phosphate cycle) (M00004)
- Pentose phosphate pathway, oxidative phase, glucose-6P => ribulose-5P (M00006)
- Pentose phosphate pathway, non-oxidative phase, fructose-6P => ribose-5P (M00007)
